A KEGG organism pathway
Organism: Wolbachia endosymbiont of Spodoptera picta (Prokaryotes > Bacteria > Alphaproteobacteria > Wolbachia)
Projected from a reference pathway through KEGG orthologs, so not all of it need apply to this organism.

Reaction sequence 1:
1. Acetyl-[acyl-carrier protein] + Malonyl-[acyl-carrier protein] => Acetoacetyl-[acp]. Acetyl-[acyl-carrier protein] + Malonyl-[acyl-carrier protein] <=> Acetoacetyl-[acp] + CO2 + Acyl-carrier protein (R04355, EC 2.3.1.179). Catalysed by 3-oxoacyl-[acyl-carrier-protein] synthase II: fabF (JKF54_03115).
2. Acetoacetyl-[acp] => (3R)-3-Hydroxybutanoyl-[acyl-carrier protein]. (3R)-3-Hydroxybutanoyl-[acyl-carrier protein] + NADP+ <=> Acetoacetyl-[acp] + NADPH + H+ (R04533, EC 1.1.1.100). Catalysed by 3-oxoacyl-[acyl-carrier protein] reductase: fabG (JKF54_05280).
3. (3R)-3-Hydroxybutanoyl-[acyl-carrier protein] => But-2-enoyl-[acyl-carrier protein]. (3R)-3-Hydroxybutanoyl-[acyl-carrier protein] <=> But-2-enoyl-[acyl-carrier protein] + H2O (R04428, EC 4.2.1.59). Catalysed by 3-hydroxyacyl-[acyl-carrier-protein] dehydratase: fabZ (JKF54_04485).
4. But-2-enoyl-[acyl-carrier protein] => Butyryl-[acp]. Butyryl-[acp] + NAD+ <=> But-2-enoyl-[acyl-carrier protein] + NADH + H+ (R04429, EC 1.3.1.9). Catalysed by enoyl-[acyl-carrier protein] reductase I: JKF54_06045; enoyl-[acyl-carrier protein] reductase II: JKF54_02600. Alternatively: Butyryl-[acp] + NADP+ <=> But-2-enoyl-[acyl-carrier protein] + NADPH + H+ (R04430, EC 1.3.1.10). Catalysed by enoyl-[acyl-carrier protein] reductase I: JKF54_06045.
5. Butyryl-[acp] + Malonyl-[acyl-carrier protein] => 3-Oxohexanoyl-[acp]. Butyryl-[acp] + Malonyl-[acyl-carrier protein] <=> 3-Oxohexanoyl-[acp] + CO2 + Acyl-carrier protein (R04952, EC 2.3.1.179). Catalysed by 3-oxoacyl-[acyl-carrier-protein] synthase II: fabF.
6. 3-Oxohexanoyl-[acp] => (3R)-3-Hydroxyhexanoyl-[acyl-carrier protein]. (3R)-3-Hydroxyhexanoyl-[acyl-carrier protein] + NADP+ <=> 3-Oxohexanoyl-[acp] + NADPH + H+ (R04953, EC 1.1.1.100). Catalysed by 3-oxoacyl-[acyl-carrier protein] reductase: fabG.
7. (3R)-3-Hydroxyhexanoyl-[acyl-carrier protein] => trans-Hex-2-enoyl-[acp]. (3R)-3-Hydroxyhexanoyl-[acyl-carrier protein] <=> trans-Hex-2-enoyl-[acp] + H2O (R04954, EC 4.2.1.59). Catalysed by 3-hydroxyacyl-[acyl-carrier-protein] dehydratase: fabZ.
8. trans-Hex-2-enoyl-[acp] => Hexanoyl-[acp]. Hexanoyl-[acp] + NAD+ <=> trans-Hex-2-enoyl-[acp] + NADH + H+ (R04955, EC 1.3.1.9). Catalysed by enoyl-[acyl-carrier protein] reductase I: JKF54_06045; enoyl-[acyl-carrier protein] reductase II: JKF54_02600. Alternatively: Hexanoyl-[acp] + NADP+ <=> trans-Hex-2-enoyl-[acp] + NADPH + H+ (R04956, EC 1.3.1.10). Catalysed by enoyl-[acyl-carrier protein] reductase I: JKF54_06045.
9. Hexanoyl-[acp] + Malonyl-[acyl-carrier protein] => 3-Oxooctanoyl-[acp]. Hexanoyl-[acp] + Malonyl-[acyl-carrier protein] <=> 3-Oxooctanoyl-[acp] + CO2 + Acyl-carrier protein (R04957, EC 2.3.1.179). Catalysed by 3-oxoacyl-[acyl-carrier-protein] synthase II: fabF.
10. 3-Oxooctanoyl-[acp] => (3R)-3-Hydroxyoctanoyl-[acyl-carrier protein]. (3R)-3-Hydroxyoctanoyl-[acyl-carrier protein] + NADP+ <=> 3-Oxooctanoyl-[acp] + NADPH + H+ (R04536, EC 1.1.1.100). Catalysed by 3-oxoacyl-[acyl-carrier protein] reductase: fabG.
11. (3R)-3-Hydroxyoctanoyl-[acyl-carrier protein] => trans-Oct-2-enoyl-[acp]. (3R)-3-Hydroxyoctanoyl-[acyl-carrier protein] <=> trans-Oct-2-enoyl-[acp] + H2O (R04537, EC 4.2.1.59). Catalysed by 3-hydroxyacyl-[acyl-carrier-protein] dehydratase: fabZ.
12. trans-Oct-2-enoyl-[acp] => Octanoyl-[acp]. Octanoyl-[acp] + NAD+ <=> trans-Oct-2-enoyl-[acp] + NADH + H+ (R04958, EC 1.3.1.9). Catalysed by enoyl-[acyl-carrier protein] reductase I: JKF54_06045; enoyl-[acyl-carrier protein] reductase II: JKF54_02600. Alternatively: Octanoyl-[acp] + NADP+ <=> trans-Oct-2-enoyl-[acp] + NADPH + H+ (R04959, EC 1.3.1.10). Catalysed by enoyl-[acyl-carrier protein] reductase I: JKF54_06045.
13. Octanoyl-[acp] + Malonyl-[acyl-carrier protein] => 3-Oxodecanoyl-[acp]. Octanoyl-[acp] + Malonyl-[acyl-carrier protein] <=> 3-Oxodecanoyl-[acp] + CO2 + Acyl-carrier protein (R04960, EC 2.3.1.179). Catalysed by 3-oxoacyl-[acyl-carrier-protein] synthase II: fabF.
14. 3-Oxodecanoyl-[acp] => (3R)-3-Hydroxydecanoyl-[acyl-carrier protein]. (3R)-3-Hydroxydecanoyl-[acyl-carrier protein] + NADP+ <=> 3-Oxodecanoyl-[acp] + NADPH (R04534, EC 1.1.1.100). Catalysed by 3-oxoacyl-[acyl-carrier protein] reductase: fabG.
15. (3R)-3-Hydroxydecanoyl-[acyl-carrier protein] => trans-Dec-2-enoyl-[acp]. (3R)-3-Hydroxydecanoyl-[acyl-carrier protein] <=> trans-Dec-2-enoyl-[acp] + H2O (R04535, EC 4.2.1.59). Catalysed by 3-hydroxyacyl-[acyl-carrier-protein] dehydratase: fabZ.
16. trans-Dec-2-enoyl-[acp] => Decanoyl-[acp]. Decanoyl-[acp] + NAD+ <=> trans-Dec-2-enoyl-[acp] + NADH + H+ (R04961, EC 1.3.1.9). Catalysed by enoyl-[acyl-carrier protein] reductase I: JKF54_06045; enoyl-[acyl-carrier protein] reductase II: JKF54_02600. Alternatively: Decanoyl-[acp] + NADP+ <=> trans-Dec-2-enoyl-[acp] + NADPH + H+ (R04962, EC 1.3.1.10). Catalysed by enoyl-[acyl-carrier protein] reductase I: JKF54_06045.
17. Decanoyl-[acp] + Malonyl-[acyl-carrier protein] => 3-Oxododecanoyl-[acp]. Decanoyl-[acp] + Malonyl-[acyl-carrier protein] <=> 3-Oxododecanoyl-[acp] + CO2 + Acyl-carrier protein (R04963, EC 2.3.1.179). Catalysed by 3-oxoacyl-[acyl-carrier-protein] synthase II: fabF.
18. 3-Oxododecanoyl-[acp] => (3R)-3-Hydroxydodecanoyl-[acyl-carrier protein]. (3R)-3-Hydroxydodecanoyl-[acyl-carrier protein] + NADP+ <=> 3-Oxododecanoyl-[acp] + NADPH + H+ (R04964, EC 1.1.1.100). Catalysed by 3-oxoacyl-[acyl-carrier protein] reductase: fabG.
19. (3R)-3-Hydroxydodecanoyl-[acyl-carrier protein] => trans-Dodec-2-enoyl-[acp]. (3R)-3-Hydroxydodecanoyl-[acyl-carrier protein] <=> trans-Dodec-2-enoyl-[acp] + H2O (R04965, EC 4.2.1.59). Catalysed by 3-hydroxyacyl-[acyl-carrier-protein] dehydratase: fabZ.
20. trans-Dodec-2-enoyl-[acp] => Dodecanoyl-[acyl-carrier protein]. Dodecanoyl-[acyl-carrier protein] + NAD+ <=> trans-Dodec-2-enoyl-[acp] + NADH + H+ (R04724, EC 1.3.1.9). Catalysed by enoyl-[acyl-carrier protein] reductase I: JKF54_06045; enoyl-[acyl-carrier protein] reductase II: JKF54_02600. Alternatively: Dodecanoyl-[acyl-carrier protein] + NADP+ <=> trans-Dodec-2-enoyl-[acp] + NADPH + H+ (R04725, EC 1.3.1.10). Catalysed by enoyl-[acyl-carrier protein] reductase I: JKF54_06045.
21. Dodecanoyl-[acyl-carrier protein] + Malonyl-[acyl-carrier protein] => 3-Oxotetradecanoyl-[acp]. Dodecanoyl-[acyl-carrier protein] + Malonyl-[acyl-carrier protein] <=> 3-Oxotetradecanoyl-[acp] + CO2 + Acyl-carrier protein (R04726, EC 2.3.1.179). Catalysed by 3-oxoacyl-[acyl-carrier-protein] synthase II: fabF.
22. 3-Oxotetradecanoyl-[acp] => (3R)-3-Hydroxytetradecanoyl-[acyl-carrier protein]. (3R)-3-Hydroxytetradecanoyl-[acyl-carrier protein] + NADP+ <=> 3-Oxotetradecanoyl-[acp] + NADPH + H+ (R04566, EC 1.1.1.100). Catalysed by 3-oxoacyl-[acyl-carrier protein] reductase: fabG.
23. (3R)-3-Hydroxytetradecanoyl-[acyl-carrier protein] => trans-Tetradec-2-enoyl-[acp]. (3R)-3-Hydroxytetradecanoyl-[acyl-carrier protein] <=> trans-Tetradec-2-enoyl-[acp] + H2O (R04568, EC 4.2.1.59). Catalysed by 3-hydroxyacyl-[acyl-carrier-protein] dehydratase: fabZ.
24. trans-Tetradec-2-enoyl-[acp] => Tetradecanoyl-[acp]. Tetradecanoyl-[acp] + NAD+ <=> trans-Tetradec-2-enoyl-[acp] + NADH + H+ (R04966, EC 1.3.1.9). Catalysed by enoyl-[acyl-carrier protein] reductase I: JKF54_06045; enoyl-[acyl-carrier protein] reductase II: JKF54_02600. Alternatively: Tetradecanoyl-[acp] + NADP+ <=> trans-Tetradec-2-enoyl-[acp] + NADPH + H+ (R04967, EC 1.3.1.10). Catalysed by enoyl-[acyl-carrier protein] reductase I: JKF54_06045.
25. Tetradecanoyl-[acp] + Malonyl-[acyl-carrier protein] => 3-Oxohexadecanoyl-[acp]. Tetradecanoyl-[acp] + Malonyl-[acyl-carrier protein] <=> 3-Oxohexadecanoyl-[acp] + CO2 + Acyl-carrier protein (R04968, EC 2.3.1.179). Catalysed by 3-oxoacyl-[acyl-carrier-protein] synthase II: fabF.
26. 3-Oxohexadecanoyl-[acp] => (3R)-3-Hydroxypalmitoyl-[acyl-carrier protein]. (3R)-3-Hydroxypalmitoyl-[acyl-carrier protein] + NADP+ <=> 3-Oxohexadecanoyl-[acp] + NADPH + H+ (R04543, EC 1.1.1.100). Catalysed by 3-oxoacyl-[acyl-carrier protein] reductase: fabG.
27. (3R)-3-Hydroxypalmitoyl-[acyl-carrier protein] => trans-Hexadec-2-enoyl-[acp]. (3R)-3-Hydroxypalmitoyl-[acyl-carrier protein] <=> trans-Hexadec-2-enoyl-[acp] + H2O (R04544, EC 4.2.1.59). Catalysed by 3-hydroxyacyl-[acyl-carrier-protein] dehydratase: fabZ.
28. trans-Hexadec-2-enoyl-[acp] => Hexadecanoyl-[acp]. Hexadecanoyl-[acp] + NAD+ <=> trans-Hexadec-2-enoyl-[acp] + NADH + H+ (R04969, EC 1.3.1.9). Catalysed by enoyl-[acyl-carrier protein] reductase I: JKF54_06045; enoyl-[acyl-carrier protein] reductase II: JKF54_02600. Alternatively: Hexadecanoyl-[acp] + NADP+ <=> trans-Hexadec-2-enoyl-[acp] + NADPH + H+ (R04970, EC 1.3.1.10). Catalysed by enoyl-[acyl-carrier protein] reductase I: JKF54_06045.

Reaction sequence 2 (genes listed for only part of it):
1. Acetyl-CoA => Malonyl-CoA. Reaction R00742. No gene is listed for this step.
2. Malonyl-CoA => Malonyl-[acyl-carrier protein]. Malonyl-CoA + Acyl-carrier protein <=> CoA + Malonyl-[acyl-carrier protein] (R01626, EC 2.3.1.39). Catalysed by [acyl-carrier-protein] S-malonyltransferase: fabD (JKF54_02020).
3. From the substrate of step 1: Acetyl-CoA => Acetyl-[acyl-carrier protein]. Reaction R01624. No gene is listed for this step.
4. Acetyl-[acyl-carrier protein] + Malonyl-[acyl-carrier protein] => Acetoacetyl-[acp]. Reaction R04355 (fabF), as in step 1 of reaction sequence 1.
  Alternative to steps 3-4: Acetyl-CoA + Malonyl-[acyl-carrier protein] => Acetoacetyl-[acp]. Acetyl-CoA + Malonyl-[acyl-carrier protein] <=> Acetoacetyl-[acp] + CoA + CO2 (R10707, EC 2.3.1.180). Catalysed by 3-oxoacyl-[acyl-carrier-protein] synthase III: JKF54_04440.

Further reactions:
  Hexadecanoyl-[acp] => 3-Oxostearoyl-[acp]. Hexadecanoyl-[acp] + Malonyl-[acyl-carrier protein] <=> 3-Oxostearoyl-[acp] + Acyl-carrier protein + CO2 (R07762, EC 2.3.1.179). Catalysed by 3-oxoacyl-[acyl-carrier-protein] synthase II: fabF.
  3-Oxostearoyl-[acp] => (3R)-3-Hydroxyoctadecanoyl-[acyl-carrier protein]. 3-Oxostearoyl-[acp] + NADPH + H+ <=> (3R)-3-Hydroxyoctadecanoyl-[acyl-carrier protein] + NADP+ (R07763, EC 1.1.1.100). Catalysed by 3-oxoacyl-[acyl-carrier protein] reductase: fabG.
  (3R)-3-Hydroxyoctadecanoyl-[acyl-carrier protein] => (2E)-Octadecenoyl-[acp]. (3R)-3-Hydroxyoctadecanoyl-[acyl-carrier protein] <=> (2E)-Octadecenoyl-[acp] + H2O (R07764, EC 2.3.1.-, 4.2.1.-). Catalysed by 3-hydroxyacyl-[acyl-carrier-protein] dehydratase: fabZ.
  (2E)-Octadecenoyl-[acp] => Octadecanoyl-[acyl-carrier protein]. (2E)-Octadecenoyl-[acp] + NADH + H+ <=> Octadecanoyl-[acyl-carrier protein] + NAD+ (R07765, EC 1.3.1.9). Catalysed by enoyl-[acyl-carrier protein] reductase I: JKF54_06045; enoyl-[acyl-carrier protein] reductase II: JKF54_02600.

The pathway described above: Fatty acid metabolism - Wolbachia endosymbiont of Spodoptera picta
KEGG pathway wes01212
Class: Pathway map

Modules complete in this genome:
  Fatty acid biosynthesis, elongation (M00083)
